Reactions with no subsystem in an organism or community that the file does not name (part 1 of 3)
Subsystem of Model Exported from COBRA Toolbox (emilpaulitz/PCM), a genome-scale metabolic model of an organism or community that the file does not name. It holds 706 reactions and 490 genes.

- NADP+ + 5-Methyltetrahydrofolate => NADPH + 3 H+, proton + 5,10-Methylenetetrahydrofolate in the chloroplast. 5-methyltetrahydrofolate:NADP+ oxidoreductase, no gene assigned. Evidence and GPR from Uniprot or BRENDA
- NADH + H+, proton + Glutathione disulfide => 2 Glutathione + NAD+ in the chloroplast. glutathione:NAD+ oxidoreductase (reversible) (EC 1.8.1.7), encoded by ATSus_1_3G50400.
- 2 Glutathione + NAD+ => NADH + H+, proton + Glutathione disulfide in the chloroplast. glutathione:NAD+ oxidoreductase (EC 1.8.1.7), encoded by ATSus_1_3G50400.
- H2O, water + Adenosine 5-diphosphate + 4 H+, proton => IDP + Ammonia in the chloroplast. ADP aminohydrolase, no gene assigned. Evidence and GPR from Uniprot or BRENDA
- Phosphoenolpyruvate + 2 H+, proton + IDP => Pyruvate + ITP in the chloroplast. ITP:pyruvate 2-O-phosphotransferase (EC 2.7.1.40), encoded by ATSus_1_1G39000 and ATSus_1_3G32190.
- Pyruvate + D-Glutamate => alpha-Ketoglutarate, 2-Oxoglutarate + H+, proton + D-Alanine in the chloroplast. D-alanine:2-oxoglutarate aminotransferase (reversible), encoded by ATSus_1_5G56510. Imported from aragem model, gpr from Uniprot
- alpha-Ketoglutarate, 2-Oxoglutarate + H+, proton + D-Alanine => Pyruvate + D-Glutamate in the chloroplast. D-alanine:2-oxoglutarate aminotransferase, encoded by ATSus_1_5G56510. Imported from aragem model, gpr from Uniprot
- Pyruvate + H+, proton + Enzyme N6-(lipoyl)lysine => (R)-N6-(S8-acetyldihydrolipoyl)-L-lysine residue + CO2, carbon dioxide in the chloroplast. pyruvate:[dihydrolipoyllysine-residue acetyltransferase]-lipoyllysine 2-oxidoreductase (decarboxylating, acceptor-acetylating) (EC 1.2.4.1), encoded by ATSus_1_1G10090.
- Pyruvate + H+, proton + Enzyme N6-(lipoyl)lysine => (R)-N6-(S8-acetyldihydrolipoyl)-L-lysine residue + CO2, carbon dioxide in the chloroplast. pyruvate:[dihydrolipoyllysine-residue acetyltransferase]-lipoyllysine 2-oxidoreductase (decarboxylating, acceptor-acetylating) (EC 1.2.4.1), encoded by ATSus_1_1G36860.
- Pyruvate + H+, proton + Enzyme N6-(lipoyl)lysine => (R)-N6-(S8-acetyldihydrolipoyl)-L-lysine residue + CO2, carbon dioxide in the chloroplast. pyruvate:[dihydrolipoyllysine-residue acetyltransferase]-lipoyllysine 2-oxidoreductase (decarboxylating, acceptor-acetylating) (EC 1.2.4.1), encoded by ATSus_1_2G33660.
- Pyruvate + 2-(alpha-Hydroxyethyl)thiamine diphosphate => ThPP, Thiamine pyrophosphate + 2-Acetolactate in the chloroplast. 2-Acetolactate pyruvate-lyase (carboxylating) (reversible) (EC 2.2.1.6), encoded by ATSus_1_3G44540.
- ThPP, Thiamine pyrophosphate + 2-Acetolactate => Pyruvate + 2-(alpha-Hydroxyethyl)thiamine diphosphate in the chloroplast. 2-Acetolactate pyruvate-lyase (carboxylating) (EC 2.2.1.6), encoded by ATSus_1_3G44540.
- H+, proton + 2-Oxobutanoate + 2-(alpha-Hydroxyethyl)thiamine diphosphate => ThPP, Thiamine pyrophosphate + (S)-2-Aceto-2-hydroxybutanoate in the chloroplast. (S)-2-Aceto-2-hydroxybutanoate pyruvate-lyase (carboxylating) (EC 2.2.1.6), encoded by ATSus_1_3G44540.
- ThPP, Thiamine pyrophosphate + (S)-2-Aceto-2-hydroxybutanoate => H+, proton + 2-Oxobutanoate + 2-(alpha-Hydroxyethyl)thiamine diphosphate in the chloroplast. (S)-2-Aceto-2-hydroxybutanoate pyruvate-lyase (carboxylating) (reversible) (EC 2.2.1.6), encoded by ATSus_1_3G44540.
- Phosphoenolpyruvate + H+, proton + Guanosine diphosphate => Pyruvate + Guanosine triphosphate in the chloroplast. GTP:pyruvate 2-O-phosphotransferase (EC 2.7.1.40), encoded by ATSus_1_1G39000 and ATSus_1_3G32190.
- Phosphoenolpyruvate + H+, proton + Guanosine diphosphate => Pyruvate + Guanosine triphosphate in the chloroplast. GTP:pyruvate 2-O-phosphotransferase (EC 2.7.1.40), encoded by ATSus_1_3G32190 and ATSus_1_5G51710.
- Phosphoenolpyruvate + H+, proton + CDP => Pyruvate + Cytidine triphosphate in the chloroplast. CTP:pyruvate 2-O-phosphotransferase (EC 2.7.1.40), encoded by ATSus_1_1G39000 and ATSus_1_3G32190.
- H+, proton + D-Fructose 6-phosphate + Cytidine triphosphate => CDP + Fructose 1,6-bisphosphate in the chloroplast. CTP:D-fructose-6-phosphate 1-phosphotransferase (EC 2.7.1.11), encoded by ATSus_1_2G22100.
- Phosphoenolpyruvate + H+, proton + CDP => Pyruvate + Cytidine triphosphate in the chloroplast. CTP:pyruvate 2-O-phosphotransferase (EC 2.7.1.40), encoded by ATSus_1_3G32190 and ATSus_1_5G51710.
- H+, proton + D-Fructose 6-phosphate + Cytidine triphosphate => CDP + Fructose 1,6-bisphosphate in the chloroplast. CTP:D-fructose-6-phosphate 1-phosphotransferase (EC 2.7.1.11), encoded by ATSus_1_5G60180.
- Uridine diphosphate + Phosphoenolpyruvate + H+, proton => Pyruvate + Uridine triphosphate in the chloroplast. UTP:pyruvate 2-O-phosphotransferase (EC 2.7.1.40), encoded by ATSus_1_1G39000 and ATSus_1_3G32190.
- Uridine triphosphate + H+, proton + D-Fructose 6-phosphate => Uridine diphosphate + Fructose 1,6-bisphosphate in the chloroplast. UTP:D-fructose-6-phosphate 1-phosphotransferase (EC 2.7.1.11), encoded by ATSus_1_2G22100.
- Uridine diphosphate + Phosphoenolpyruvate + H+, proton => Pyruvate + Uridine triphosphate in the chloroplast. UTP:pyruvate 2-O-phosphotransferase (EC 2.7.1.40), encoded by ATSus_1_3G32190 and ATSus_1_5G51710.
- Uridine triphosphate + H+, proton + D-Fructose 6-phosphate => Uridine diphosphate + Fructose 1,6-bisphosphate in the chloroplast. UTP:D-fructose-6-phosphate 1-phosphotransferase (EC 2.7.1.11), encoded by ATSus_1_5G60180.
- Phosphoenolpyruvate + 2 H+, proton + IDP => Pyruvate + ITP in the chloroplast. ITP:pyruvate 2-O-phosphotransferase (EC 2.7.1.40), encoded by ATSus_1_3G32190 and ATSus_1_5G51710.
- ITP + D-Fructose 6-phosphate => IDP + Fructose 1,6-bisphosphate in the chloroplast. ITP:D-fructose-6-phosphate 1-phosphotransferase (EC 2.7.1.11), encoded by ATSus_1_2G22100.
- ITP + D-Fructose 6-phosphate => IDP + Fructose 1,6-bisphosphate in the chloroplast. ITP:D-fructose-6-phosphate 1-phosphotransferase (EC 2.7.1.11), encoded by ATSus_1_5G60180.
- Adenosine 5-triphosphate + H+, proton + D-Fructose => Adenosine 5-diphosphate + D-Fructose 6-phosphate in the chloroplast. ATP:D-fructose 6-phosphotransferase, encoded by ATSus_1_1G58850. Imported from aragem model, gpr from Uniprot
- Adenosine 5-diphosphate + 3 H+, proton + D-Ribose 5-phosphate => Orthophosphate + ADP-ribose in the chloroplast. ADP:D-ribose-5-phosphate adenylyltransferase, no gene assigned. Evidence and GPR from Uniprot or BRENDA
- D-Fructose 6-phosphate => 2 H+, proton + beta-D-glucose 6-phosphate in the chloroplast. beta-D-Glucose 6-phosphate ketol-isomerase (reversible) (EC 5.3.1.9), encoded by ATSus_1_4G31720.
- Phosphoenolpyruvate + H+, proton + dADP => Pyruvate + dATP in the chloroplast. dATP:pyruvate 2-O-phosphotransferase (EC 2.7.1.40), encoded by ATSus_1_1G39000 and ATSus_1_3G32190.
- Phosphoenolpyruvate + H+, proton + dADP => Pyruvate + dATP in the chloroplast. dATP:pyruvate 2-O-phosphotransferase (EC 2.7.1.40), encoded by ATSus_1_3G32190 and ATSus_1_5G51710.
- H2O, water + O2, oxygen + H+, proton + D-Amino acid => Hydrogen peroxide + 2-Oxo acid + Ammonia in the chloroplast. D-amino-acid:oxygen oxidoreductase (deaminating), no gene assigned. Evidence and GPR from Uniprot or BRENDA
- O2, oxygen + H+, proton + Phenylpyruvate => 2-Hydroxyphenylacetate + CO2, carbon dioxide in the chloroplast. phenylpyruvate:oxygen oxidoreductase (hydroxylating,decarboxylating), no gene assigned. Evidence and GPR from Uniprot or BRENDA
- Glutamine + H+, proton + Phenylpyruvate => 2-Oxoglutaramate + Phenylalanine in the chloroplast. L-glutamine:phenylpyruvate aminotransferase, no gene assigned. Evidence and GPR from Uniprot or BRENDA
- 2-Oxoglutaramate + Phenylalanine => Glutamine + H+, proton + Phenylpyruvate in the chloroplast. L-glutamine:phenylpyruvate aminotransferase (reversible), no gene assigned. Evidence and GPR from Uniprot or BRENDA
- H+, proton + Phenylpyruvate => 2-Hydroxy-3-phenylpropenoate in the chloroplast. phenylpyruvate keto-enol-isomerase, no gene assigned. Evidence and GPR from Uniprot or BRENDA
- 2-Hydroxy-3-phenylpropenoate => H+, proton + Phenylpyruvate in the chloroplast. phenylpyruvate keto-enol-isomerase (reversible), no gene assigned. Evidence and GPR from Uniprot or BRENDA
- Phosphoenolpyruvate + 2 H+, proton + dGDP => Pyruvate + dGTP in the chloroplast. dGTP:pyruvate 2-O-phosphotransferase, encoded by ATSus_1_1G39000 and ATSus_1_3G32190.
- Phosphoenolpyruvate + 2 H+, proton + dGDP => Pyruvate + dGTP in the chloroplast. dGTP:pyruvate 2-O-phosphotransferase, encoded by ATSus_1_3G32190 and ATSus_1_5G51710.
- NADPH + H+, proton + Thioredoxin disulfide => NADP+ + Thioredoxin in the chloroplast. NADPH:oxidized-thioredoxin oxidoreductase, encoded by ATSus_1_2G40590.
- Thiosulfate + Thioredoxin + O-Acetyl-L-serine => Acetate + 2 H+, proton + Sulfite + Cysteine + Thioredoxin disulfide in the chloroplast. O3-acetyl-L-serine:thiosulfate 2-amino-2-carboxyethyltransferase (reducing, L-cysteine-forming);, encoded by ATSus_1_2G42680.
- Acetate + 2 H+, proton + Sulfite + Cysteine + Thioredoxin disulfide => Thiosulfate + Thioredoxin + O-Acetyl-L-serine in the chloroplast. O3-acetyl-L-serine:thiosulfate 2-amino-2-carboxyethyltransferase (reducing, L-cysteine-forming); (reversible), encoded by ATSus_1_2G42680.
- H2O, water + O2, oxygen + H+, proton + Phenethylamine => Hydrogen peroxide + Phenylacetaldehyde + Ammonia in the chloroplast. phenethylamine:oxygen oxidoreductase (deaminating), encoded by ATSus_1_CG10230. Evidence and GPR from Uniprot or BRENDA
- H2O, water + O2, oxygen + H+, proton + Phenethylamine => Hydrogen peroxide + Phenylacetaldehyde + Ammonia in the chloroplast. phenethylamine:oxygen oxidoreductase (deaminating), encoded by ATSus_1_CG10320. Evidence and GPR from Uniprot or BRENDA
- Orthophosphate + 2 H+, proton + D-Serine => H2O, water + O-Phospho-D-serine in the chloroplast. D-O-Phosphoserine phosphohydrolase (reversible), encoded by ATSus_1_1G27340.
- H2O, water + Sucrose => alpha-D-Glucose + beta-D-Fructose in the chloroplast. sucrose alpha-glucohydrolase, encoded by ATSus_1_5G29230. Imported from aragem model, gpr from Uniprot
- H2O, water + Sugar phosphate => Orthophosphate + Sugar in the chloroplast. sugar-phosphate phosphohydrolase, no gene assigned. Evidence and GPR from Uniprot or BRENDA
- H2O, water + L-histidinol + 2 NAD+ => 2 NADH + 2 H+, proton + L-Histidine in the chloroplast. L-histidinol:NAD+ oxidoreductase, no gene assigned. Imported from aragem model, gpr from Uniprot
- NADPH + H+, proton + Cinnamaldehyde => NADP+ + Cinnamyl alcohol in the chloroplast. cinnamyl-alcohol:NADP+ oxidoreductase, no gene assigned. Evidence and GPR from Uniprot or BRENDA
- NADP+ + Cinnamyl alcohol => NADPH + H+, proton + Cinnamaldehyde in the chloroplast. cinnamyl-alcohol:NADP+ oxidoreductase (reversible), no gene assigned. Evidence and GPR from Uniprot or BRENDA
- 2 H+, proton + beta-D-glucose 6-phosphate => D-Fructose 6-phosphate in the chloroplast. beta-D-Glucose 6-phosphate ketol-isomerase (EC 5.3.1.9), encoded by ATSus_1_4G31720.
- NADPH + O2, oxygen + H+, proton + N,N-Dimethylaniline => H2O, water + NADP+ + N,N-Dimethylaniline N-oxide in the chloroplast. N,N-dimethylaniline,NADPH:oxygen oxidoreductase (N-oxide-forming), encoded by ATSus_1_3G26150. Evidence and GPR from Uniprot or BRENDA
- H2O, water + O-Phospho-D-serine => Orthophosphate + 2 H+, proton + D-Serine in the chloroplast. D-O-Phosphoserine phosphohydrolase, encoded by ATSus_1_1G27340.
- Orthophosphate + 2 H+, proton + 2-Carboxy-D-arabinitol => H2O, water + 2-Carboxy-D-arabinitol 1-phosphate in the chloroplast. 2-Carboxy-D-arabinitol-1-phosphate 1-phosphohydrolase (reversible), encoded by ATSus_1_5G29330.
- H2O, water + 2-Carboxy-D-arabinitol 1-phosphate => Orthophosphate + 2 H+, proton + 2-Carboxy-D-arabinitol in the chloroplast. 2-Carboxy-D-arabinitol-1-phosphate 1-phosphohydrolase, encoded by ATSus_1_5G29330.
- Adenosine 5-triphosphate + H+, proton + Adenylyl selenate => Adenosine 5-diphosphate + 3'-Phosphoadenylyl selenate in the chloroplast. ATP:adenylylsulfate 3'-phosphotransferase, encoded by ATSus_1_2G15550. Imported from aragem model, gpr from Uniprot
- NADPH + 3'-Phosphoadenylyl selenate => NADP+ + Adenosine 3',5'-bisphosphate + H+, proton + Selenite in the chloroplast. rxn11637, no gene assigned. Evidence and GPR from Uniprot or BRENDA
- Formate + H+, proton + Methionyl peptide => H2O, water + Formyl-L-methionyl peptide in the chloroplast. Formyl-L-methionyl peptide amidohydrolase (reversible), encoded by ATSus_1_5G22420.
- H2O, water + Methyl-2-alpha-L-fucopyranosyl-beta-D-galactoside => L-Fucose + Methyl beta-D-galactoside in the chloroplast. 2-alpha-L-fucopyranosyl-beta-D-galactoside fucohydrolase, no gene assigned. Evidence and GPR from Uniprot or BRENDA
- H2O, water + 5,10-Methenyltetrahydrofolate + 5-phosphoribosylglycineamide => 2 H+, proton + 5,6,7,8-Tetrahydrofolate + 5-phosphoribosyl-formylglycinamide in the chloroplast. rxn03005, encoded by ATSus_1_1G37900. Imported from aragem model, gpr from Uniprot
- NADH + H+, proton + 3-Methylbutanal => 3-Methylbutanol + NAD+ in the chloroplast. 3-methylbutanol:NAD(P) oxidoreductase (reversible), encoded by ATSus_1_1G32590. Evidence and GPR from Uniprot or BRENDA
- 3-Methylbutanol + NAD+ => NADH + H+, proton + 3-Methylbutanal in the chloroplast. 3-methylbutanol:NAD(P) oxidoreductase, encoded by ATSus_1_1G32590. Evidence and GPR from Uniprot or BRENDA
- H2O, water + O2, oxygen + H+, proton + Cadaverine => Hydrogen peroxide + 5-Aminopentanal + Ammonia in the chloroplast. diamine oxidase, encoded by ATSus_1_CG10230. Evidence and GPR from Uniprot or BRENDA
- H2O, water + O2, oxygen + H+, proton + Cadaverine => Hydrogen peroxide + 5-Aminopentanal + Ammonia in the chloroplast. diamine oxidase, encoded by ATSus_1_CG10320. Evidence and GPR from Uniprot or BRENDA
- NADPH + H+, proton + 5-FU => NADP+ + 5,6-Dihydro-5-fluorouracil in the chloroplast. 5,6-dihydro-5-fluorouracil:NADP+ 5-oxidoreductase, encoded by ATSus_1_3G26980.
- NADP+ + 5,6-Dihydro-5-fluorouracil => NADPH + H+, proton + 5-FU in the chloroplast. 5,6-dihydro-5-fluorouracil:NADP+ 5-oxidoreductase (reversible), encoded by ATSus_1_3G26980.
- Glutathione + H+, proton + Aldophosphamide => H2O, water + 4-Glutathionyl cyclophosphamide in the chloroplast. 4-glutathionyl cyclophosphamide hydrolase, encoded by ATSus_1_2G46600. Imported from aragem model, gpr from Uniprot
- H2O, water + Formyl-L-methionyl peptide => Formate + H+, proton + Methionyl peptide in the chloroplast. Formyl-L-methionyl peptide amidohydrolase, encoded by ATSus_1_5G22420.
- Glutathione + H+, proton + Aldophosphamide => H2O, water + 4-Glutathionyl cyclophosphamide in the chloroplast. 4-glutathionyl cyclophosphamide hydrolase, encoded by ATSus_1_3G50790. Imported from aragem model, gpr from Uniprot
- H2O, water + Glutathione disulfide + 5(S)-HETE => 2 Glutathione + 5(S)-HPETE in the chloroplast. glutathione: 5-HPETE oxidoreductase (reversible), encoded by ATSus_1_2G24440.
- 2 Glutathione + 5(S)-HPETE => H2O, water + Glutathione disulfide + 5(S)-HETE in the chloroplast. glutathione: 5-HPETE oxidoreductase, encoded by ATSus_1_2G24440.
- H2O, water + Glutathione disulfide + (15S)-15-Hydroxy-5,8,11-cis-13-trans-eicosatetraenoate => 2 Glutathione + 15(S)-HPETE in the chloroplast. glutathione: 15-HPETE oxidoreductase (reversible), encoded by ATSus_1_2G24440.
- 2 Glutathione + 15(S)-HPETE => H2O, water + Glutathione disulfide + (15S)-15-Hydroxy-5,8,11-cis-13-trans-eicosatetraenoate in the chloroplast. glutathione: 15-HPETE oxidoreductase, encoded by ATSus_1_2G24440.
- H2O, water + Anandamide => Ethanolamine + Arachidonate in the chloroplast. fatty acylamide amidohydrolase, no gene assigned. Evidence and GPR from Uniprot or BRENDA
- H2O, water + NADH => Adenosine 5-monophosphate + NMNH in the chloroplast. NADH phosphohydrolase, encoded by ATSus_1_5G27600. Imported from aragem model, gpr from Uniprot
- H2O, water + O-Acetyl-ADP-ribose => Acetate + H+, proton + ADP-ribose in the chloroplast. O-acetyl-ADP-D-ribose carboxylesterase, no gene assigned. Evidence and GPR from Uniprot or BRENDA
- 2 H+, proton + 2 Reduced ferredoxin + Thioredoxin disulfide => 2 Oxidized ferredoxin + Thioredoxin in the chloroplast. ferredoxin:thioredoxin disulfide oxidoreductase, encoded by ATSus_1_2G13170.
- 3 NADPH + 3 O2, oxygen + 2 H+, proton + Magnesium protoporphyrin monomethyl ester => 5 H2O, water + 3 NADP+ + Divinylprotochlorophyllide in the chloroplast. magnesium-protoporphyrin-IX 13-monomethyl ester,NADPH:oxygen oxidoreductase (hydroxylating), encoded by ATSus_1_3G52550. Imported from aragem model, gpr from Uniprot
- alpha-Ketoglutarate, 2-Oxoglutarate + 2 H+, proton + 2 Reduced ferredoxin + Ammonia => H2O, water + Glutamate + 2 Oxidized ferredoxin in the chloroplast. L-glutamate:ferredoxin oxidoreductase (deaminating) (EC 1.4.7.1), encoded by ATSus_1_2G40180.
- alpha-Ketoglutarate, 2-Oxoglutarate + 2 H+, proton + 2 Reduced ferredoxin + Ammonia => H2O, water + Glutamate + 2 Oxidized ferredoxin in the chloroplast. L-glutamate:ferredoxin oxidoreductase (deaminating) (EC 1.4.7.1), encoded by ATSus_1_5G13010.
- alpha-Ketoglutarate, 2-Oxoglutarate + 2 H+, proton + 2 Reduced ferredoxin + Ammonia => H2O, water + Glutamate + 2 Oxidized ferredoxin in the chloroplast. L-glutamate:ferredoxin oxidoreductase (deaminating) (EC 1.4.7.1), encoded by ATSus_1_5G52260.
- NADP+ + L-Methionine + H+, proton + 5'-Deoxyadenosine + 2-Methylthio-N6-dimethylallyladenine in tRNA + Adenosylhomocysteine => NADPH + tRNA containing 6-isopentenyladenosine + Sulfur donor + 2 S-Adenosylmethionine in the chloroplast. tRNA (N6-dimethylallyladenosine):sulfur-donor,S-adenosyl-L-methionine C2-methylthiotransferase (reversible) (EC 2.8.4.3), encoded by ATSus_1_4G43660.
- NADPH + tRNA containing 6-isopentenyladenosine + Sulfur donor + 2 S-Adenosylmethionine => NADP+ + L-Methionine + H+, proton + 5'-Deoxyadenosine + 2-Methylthio-N6-dimethylallyladenine in tRNA + Adenosylhomocysteine in the chloroplast. tRNA (N6-dimethylallyladenosine):sulfur-donor,S-adenosyl-L-methionine C2-methylthiotransferase (EC 2.8.4.3), encoded by ATSus_1_4G43660.
- NADP+ + L-Methionine + 5'-Deoxyadenosine + 2-Thio-N6-dimethylallyladenine in tRNA => NADPH + tRNA containing 6-isopentenyladenosine + Sulfur donor + S-Adenosylmethionine in the chloroplast. (reversible) (EC 2.8.4.3), encoded by ATSus_1_4G43660.
- NADPH + tRNA containing 6-isopentenyladenosine + Sulfur donor + S-Adenosylmethionine => NADP+ + L-Methionine + 5'-Deoxyadenosine + 2-Thio-N6-dimethylallyladenine in tRNA in the chloroplast. R10646 (EC 2.8.4.3), encoded by ATSus_1_4G43660.
- 2-Thio-N6-dimethylallyladenine in tRNA + S-Adenosylmethionine => H+, proton + 2-Methylthio-N6-dimethylallyladenine in tRNA + Adenosylhomocysteine in the chloroplast. R10647 (EC 2.8.4.3), encoded by ATSus_1_4G43660.
- H+, proton + 2-Methylthio-N6-dimethylallyladenine in tRNA + Adenosylhomocysteine => 2-Thio-N6-dimethylallyladenine in tRNA + S-Adenosylmethionine in the chloroplast. (reversible) (EC 2.8.4.3), encoded by ATSus_1_4G43660.
- Tetrahydropteroyltri-L-glutamate + S-Adenosylmethionine => H+, proton + 5-Methyltetrahydropteroyltri-L-glutamate + Adenosylhomocysteine in the chloroplast. adomet-dependent methyltransferase (EC 2.1.1.-), no gene assigned. see doi.org/10.1074/jbc.M313250200
- Adenosine 5-triphosphate + 2 H+, proton + Bicarbonate => Adenosine 5-diphosphate + Carboxyphosphate in the chloroplast. ATP:HCO3- phosphotransferase (EC 6.3.5.5), encoded by ATSus_1_1G36630.
- Carboxyphosphate + Ammonia => Orthophosphate + 3 H+, proton + Carbamate in the chloroplast. R10949_EXP_1 (EC 6.3.5.5), encoded by ATSus_1_1G36630.
- Adenosine 5-triphosphate + 2 H+, proton + Bicarbonate => Adenosine 5-diphosphate + Carboxyphosphate in the chloroplast. ATP:HCO3- phosphotransferase (EC 6.3.5.5), encoded by ATSus_1_3G36840.
- Carboxyphosphate + Ammonia => Orthophosphate + 3 H+, proton + Carbamate in the chloroplast. R10949_EXP_2 (EC 6.3.5.5), encoded by ATSus_1_3G36840.
- O2, oxygen + 2 H+, proton + 2 Reduced ferredoxin + Pheophorbide a => H2O, water + 2 Oxidized ferredoxin + Epoxypheophorbide a in the chloroplast. R11227, encoded by ATSus_1_3G41440. Imported from aragem model, gpr from Uniprot
- H+, proton + 5-Methyltetrahydropteroyltri-L-glutamate + Adenosylhomocysteine => Tetrahydropteroyltri-L-glutamate + S-Adenosylmethionine in the chloroplast. adomet-dependent methyltransferase (reversible) (EC 2.1.1.-), no gene assigned. see doi.org/10.1074/jbc.M313250200
- Cysteine + [Protein]-L-cysteine => L-Alanine + [Protein]-S-sulfanyl-L-cysteine in the chloroplast. L-cysteine:sulfur-acceptor sulfurtransferase (EC 2.8.1.7), encoded by ATSus_1_1G17310.
- L-Alanine + [Protein]-S-sulfanyl-L-cysteine => Cysteine + [Protein]-L-cysteine in the chloroplast. L-cysteine:sulfur-acceptor sulfurtransferase (reversible) (EC 2.8.1.7), encoded by ATSus_1_1G17310.
- [Protein]-L-cysteine + [Enzyme]-S-sulfanylcysteine => [Enzyme]-cysteine + [Protein]-S-sulfanyl-L-cysteine in the chloroplast. [enzyme]-S-sulfanylcysteine:sulfur-acceptor sulfurtransferase (EC 2.8.1.7), encoded by ATSus_1_1G17310.
- [Enzyme]-cysteine + [Protein]-S-sulfanyl-L-cysteine => [Protein]-L-cysteine + [Enzyme]-S-sulfanylcysteine in the chloroplast. [enzyme]-S-sulfanylcysteine:sulfur-acceptor sulfurtransferase (reversible) (EC 2.8.1.7), encoded by ATSus_1_1G17310.
- 2-Acetolactate => 3-Hydroxy-3-methyl-2-oxobutanoic acid in the chloroplast. 2-acetolactate methylmutase, no gene assigned. Evidence and GPR from Uniprot or BRENDA
- Agmatine + p-Coumaroyl-CoA => 4 H+, proton + p-Coumaroylagmatine + CoA in the chloroplast. 4-coumaroyl-CoA:agmatine N4-coumaroyltransferase, no gene assigned. Evidence and GPR from Uniprot or BRENDA
- 4-Hydroxy-2-oxo-heptanedioate => Pyruvate + H+, proton + Succinate semialdehyde in the chloroplast. 4-hydroxy-2-oxo-heptandioate succinate-semialdehyde-lyase (pyruvate-forming), no gene assigned. Evidence and GPR from Uniprot or BRENDA
- [FA0705] CoA 2:0 [Acetyl coenzyme A] + Kanamycin B => N6'-Acetylkanamycin-B + CoA in the chloroplast. acetyl-CoA:kanamycin-B N6'-acetyltransferase, no gene assigned. Evidence and GPR from Uniprot or BRENDA
- L-Valine + (S)-3-Methyl-2-oxopentanoic acid => H+, proton + L-Isoleucine + 3-Methyl-2-oxobutanoate in the chloroplast. valine:(S)-3-methyl-2-oxopentanoate aminotransferase, no gene assigned. Evidence and GPR from Uniprot or BRENDA
- Prostaglandin H2 => Prostaglandin E2 in the chloroplast. (5Z,13E)-(15S)-9alpha,11alpha-epidioxy-15-hydroxyprosta-5,13- dienoate E-isomerase, no gene assigned. Evidence and GPR from Uniprot or BRENDA
- Prostaglandin H2 => Thromboxane A2 in the chloroplast. (5Z,13E)-(15S)-9alpha,11alpha-epidioxy-15-hydroxyprosta-5,13-thromboxane-A2-isomerase, no gene assigned. Evidence and GPR from Uniprot or BRENDA
- Anthranilate + Benzoyl-CoA => 3 H+, proton + N-Benzoylanthranilate + CoA in the chloroplast. benzoyl-CoA:anthranilate N-benzoyltransferase, no gene assigned. Evidence and GPR from Uniprot or BRENDA
- NADP+ + 1-Palmitoylglycerol 3-phosphate => NADPH + H+, proton + Palmitoylglycerone phosphate in the chloroplast. 1-palmitoylglycerol-3-phosphate:NADP+ oxidoreductase, no gene assigned. Evidence and GPR from Uniprot or BRENDA
- UDP-Glucose + Salicyl alcohol => Uridine diphosphate + H+, proton + Salicin in the chloroplast. UDPglucose:salicyl-alcohol beta-D-glucosyltransferase, no gene assigned. Evidence and GPR from Uniprot or BRENDA
- UDP-Glucose + Scopoletin => Uridine diphosphate + H+, proton + Scopolin in the chloroplast. UDPglucose:scopoletin O-beta-D-glucosyltransferase, no gene assigned. Evidence and GPR from Uniprot or BRENDA
- 4a-Hydroxytetrahydrobiopterin => H2O, water + Dihydrobiopterin in the chloroplast. 4a-hydroxytetrahydrobiopterin hydro-lyase, encoded by ATSus_1_5G49980. Evidence and GPR from Uniprot or BRENDA
- cis-2,3-Dihydrodiol 1,1,1-trichloro-2,2-bis(4'-chlorophenyl)ethane + NAD+ => NADH + H+, proton + 2,3-Dihydroxy-1,1,1-trichloro-2,2-bis(4'-chlorophenyl)ethane in the chloroplast. rxn03567, encoded by ATSus_1_1G12490. Imported from aragem model, gpr from Uniprot
- cis-2,3-Dihydrodiol 1,1,1-trichloro-2,2-bis(4'-chlorophenyl)ethane + NAD+ => NADH + H+, proton + 2,3-Dihydroxy-1,1,1-trichloro-2,2-bis(4'-chlorophenyl)ethane in the chloroplast. rxn03567, encoded by ATSus_1_1G24490. Imported from aragem model, gpr from Uniprot
- cis-2,3-Dihydrodiol 1,1,1-trichloro-2,2-bis(4'-chlorophenyl)ethane + NAD+ => NADH + H+, proton + 2,3-Dihydroxy-1,1,1-trichloro-2,2-bis(4'-chlorophenyl)ethane in the chloroplast. rxn03567, encoded by ATSus_1_1G32000. Imported from aragem model, gpr from Uniprot
- cis-2,3-Dihydrodiol 1,1,1-trichloro-2,2-bis(4'-chlorophenyl)ethane + NAD+ => NADH + H+, proton + 2,3-Dihydroxy-1,1,1-trichloro-2,2-bis(4'-chlorophenyl)ethane in the chloroplast. rxn03567, encoded by ATSus_1_1G66370. Imported from aragem model, gpr from Uniprot
- cis-2,3-Dihydrodiol 1,1,1-trichloro-2,2-bis(4'-chlorophenyl)ethane + NAD+ => NADH + H+, proton + 2,3-Dihydroxy-1,1,1-trichloro-2,2-bis(4'-chlorophenyl)ethane in the chloroplast. rxn03567, encoded by ATSus_1_2G13900. Imported from aragem model, gpr from Uniprot
- cis-2,3-Dihydrodiol 1,1,1-trichloro-2,2-bis(4'-chlorophenyl)ethane + NAD+ => NADH + H+, proton + 2,3-Dihydroxy-1,1,1-trichloro-2,2-bis(4'-chlorophenyl)ethane in the chloroplast. rxn03567, encoded by ATSus_1_3G26980. Imported from aragem model, gpr from Uniprot
- cis-2,3-Dihydrodiol 1,1,1-trichloro-2,2-bis(4'-chlorophenyl)ethane + NAD+ => NADH + H+, proton + 2,3-Dihydroxy-1,1,1-trichloro-2,2-bis(4'-chlorophenyl)ethane in the chloroplast. rxn03567, encoded by ATSus_1_4G34670. Imported from aragem model, gpr from Uniprot
- cis-2,3-Dihydrodiol 1,1,1-trichloro-2,2-bis(4'-chlorophenyl)ethane + NAD+ => NADH + H+, proton + 2,3-Dihydroxy-1,1,1-trichloro-2,2-bis(4'-chlorophenyl)ethane in the chloroplast. rxn03567, encoded by ATSus_1_5G26210. Imported from aragem model, gpr from Uniprot
- cis-2,3-Dihydrodiol 1,1,1-trichloro-2,2-bis(4'-chlorophenyl)ethane + NAD+ => NADH + H+, proton + 2,3-Dihydroxy-1,1,1-trichloro-2,2-bis(4'-chlorophenyl)ethane in the chloroplast. rxn03567, encoded by ATSus_1_5G52970. Imported from aragem model, gpr from Uniprot
- NADP+ + cis-2,3-Dihydrodiol 1,1,1-trichloro-2,2-bis(4'-chlorophenyl)ethane => NADPH + H+, proton + 2,3-Dihydroxy-1,1,1-trichloro-2,2-bis(4'-chlorophenyl)ethane in the chloroplast. rxn03568, encoded by ATSus_1_1G12490. Imported from aragem model, gpr from Uniprot
- NADP+ + cis-2,3-Dihydrodiol 1,1,1-trichloro-2,2-bis(4'-chlorophenyl)ethane => NADPH + H+, proton + 2,3-Dihydroxy-1,1,1-trichloro-2,2-bis(4'-chlorophenyl)ethane in the chloroplast. rxn03568, encoded by ATSus_1_1G24490. Imported from aragem model, gpr from Uniprot
- NADP+ + cis-2,3-Dihydrodiol 1,1,1-trichloro-2,2-bis(4'-chlorophenyl)ethane => NADPH + H+, proton + 2,3-Dihydroxy-1,1,1-trichloro-2,2-bis(4'-chlorophenyl)ethane in the chloroplast. rxn03568, encoded by ATSus_1_1G32000. Imported from aragem model, gpr from Uniprot
- NADP+ + cis-2,3-Dihydrodiol 1,1,1-trichloro-2,2-bis(4'-chlorophenyl)ethane => NADPH + H+, proton + 2,3-Dihydroxy-1,1,1-trichloro-2,2-bis(4'-chlorophenyl)ethane in the chloroplast. rxn03568, encoded by ATSus_1_1G66370. Imported from aragem model, gpr from Uniprot
- NADP+ + cis-2,3-Dihydrodiol 1,1,1-trichloro-2,2-bis(4'-chlorophenyl)ethane => NADPH + H+, proton + 2,3-Dihydroxy-1,1,1-trichloro-2,2-bis(4'-chlorophenyl)ethane in the chloroplast. rxn03568, encoded by ATSus_1_2G13900. Imported from aragem model, gpr from Uniprot
- NADP+ + cis-2,3-Dihydrodiol 1,1,1-trichloro-2,2-bis(4'-chlorophenyl)ethane => NADPH + H+, proton + 2,3-Dihydroxy-1,1,1-trichloro-2,2-bis(4'-chlorophenyl)ethane in the chloroplast. rxn03568, encoded by ATSus_1_3G26980. Imported from aragem model, gpr from Uniprot
- NADP+ + cis-2,3-Dihydrodiol 1,1,1-trichloro-2,2-bis(4'-chlorophenyl)ethane => NADPH + H+, proton + 2,3-Dihydroxy-1,1,1-trichloro-2,2-bis(4'-chlorophenyl)ethane in the chloroplast. rxn03568, encoded by ATSus_1_4G34670. Imported from aragem model, gpr from Uniprot
- NADP+ + cis-2,3-Dihydrodiol 1,1,1-trichloro-2,2-bis(4'-chlorophenyl)ethane => NADPH + H+, proton + 2,3-Dihydroxy-1,1,1-trichloro-2,2-bis(4'-chlorophenyl)ethane in the chloroplast. rxn03568, encoded by ATSus_1_5G26210. Imported from aragem model, gpr from Uniprot
- NADP+ + cis-2,3-Dihydrodiol 1,1,1-trichloro-2,2-bis(4'-chlorophenyl)ethane => NADPH + H+, proton + 2,3-Dihydroxy-1,1,1-trichloro-2,2-bis(4'-chlorophenyl)ethane in the chloroplast. rxn03568, encoded by ATSus_1_5G52970. Imported from aragem model, gpr from Uniprot
- 15-cis-Phytoene => 9,9'-dicis-zeta-Carotene in the chloroplast. R07510, encoded by ATSus_1_4G26480. Imported from aragem model, gpr from Uniprot
- 2 Geranylgeranyl_diphosphate => 2 Diphosphate, Pyrophosphate + all-trans-Phytoene in the chloroplast. geranylgeranyl-diphosphate:geranylgeranyl-diphosphate geranylgeranyltransferase, encoded by ATSus_1_5G24820. Imported from aragem model, gpr from Uniprot
- Diphosphate, Pyrophosphate + all-trans-Octaprenyl diphosphate => [PR0101] Isopentenyl_diphosphate + all-trans-Heptaprenyl diphosphate in the chloroplast. rxn12008, encoded by ATSus_1_3G23630. Imported from aragem model, gpr from Uniprot
- [PR0101] Isopentenyl_diphosphate + all-trans-Hexaprenyl diphosphate => Diphosphate, Pyrophosphate + all-trans-Heptaprenyl diphosphate in the chloroplast. trans-hexaprenyltranstransferase, encoded by ATSus_1_3G23630. Imported from aragem model, gpr from Uniprot
- Diphosphate, Pyrophosphate + all-trans-Octaprenyl diphosphate => [PR0101] Isopentenyl_diphosphate + all-trans-Heptaprenyl diphosphate in the chloroplast. rxn12008, encoded by ATSus_1_3G23660. Imported from aragem model, gpr from Uniprot
- [PR0101] Isopentenyl_diphosphate + all-trans-Hexaprenyl diphosphate => Diphosphate, Pyrophosphate + all-trans-Heptaprenyl diphosphate in the chloroplast. trans-hexaprenyltranstransferase, encoded by ATSus_1_3G23660. Imported from aragem model, gpr from Uniprot
- Diphosphate, Pyrophosphate + all-trans-Octaprenyl diphosphate => [PR0101] Isopentenyl_diphosphate + all-trans-Heptaprenyl diphosphate in the chloroplast. rxn12008, encoded by ATSus_1_3G23680. Imported from aragem model, gpr from Uniprot
- [PR0101] Isopentenyl_diphosphate + all-trans-Hexaprenyl diphosphate => Diphosphate, Pyrophosphate + all-trans-Heptaprenyl diphosphate in the chloroplast. trans-hexaprenyltranstransferase, encoded by ATSus_1_3G23680. Imported from aragem model, gpr from Uniprot
- Diphosphate, Pyrophosphate + all-trans-Octaprenyl diphosphate => [PR0101] Isopentenyl_diphosphate + all-trans-Heptaprenyl diphosphate in the chloroplast. rxn12008, encoded by ATSus_1_3G38760. Imported from aragem model, gpr from Uniprot
- [PR0101] Isopentenyl_diphosphate + all-trans-Hexaprenyl diphosphate => Diphosphate, Pyrophosphate + all-trans-Heptaprenyl diphosphate in the chloroplast. trans-hexaprenyltranstransferase, encoded by ATSus_1_3G38760. Imported from aragem model, gpr from Uniprot
- Diphosphate, Pyrophosphate + all-trans-Octaprenyl diphosphate => [PR0101] Isopentenyl_diphosphate + all-trans-Heptaprenyl diphosphate in the chloroplast. rxn12008, encoded by ATSus_1_4G44060. Imported from aragem model, gpr from Uniprot
- [PR0101] Isopentenyl_diphosphate + all-trans-Hexaprenyl diphosphate => Diphosphate, Pyrophosphate + all-trans-Heptaprenyl diphosphate in the chloroplast. trans-hexaprenyltranstransferase, encoded by ATSus_1_4G44060. Imported from aragem model, gpr from Uniprot
- [PR0101] Isopentenyl_diphosphate + all-trans-Pentaprenyl diphosphate => Diphosphate, Pyrophosphate + all-trans-Hexaprenyl diphosphate in the chloroplast. PPTT, encoded by ATSus_1_3G23630. Imported from aragem model, gpr from Uniprot
- [PR0101] Isopentenyl_diphosphate + all-trans-Pentaprenyl diphosphate => Diphosphate, Pyrophosphate + all-trans-Hexaprenyl diphosphate in the chloroplast. PPTT, encoded by ATSus_1_3G23660. Imported from aragem model, gpr from Uniprot
- [PR0101] Isopentenyl_diphosphate + all-trans-Pentaprenyl diphosphate => Diphosphate, Pyrophosphate + all-trans-Hexaprenyl diphosphate in the chloroplast. PPTT, encoded by ATSus_1_3G23680. Imported from aragem model, gpr from Uniprot
- [PR0101] Isopentenyl_diphosphate + all-trans-Pentaprenyl diphosphate => Diphosphate, Pyrophosphate + all-trans-Hexaprenyl diphosphate in the chloroplast. PPTT, encoded by ATSus_1_3G38760. Imported from aragem model, gpr from Uniprot
- [PR0101] Isopentenyl_diphosphate + all-trans-Pentaprenyl diphosphate => Diphosphate, Pyrophosphate + all-trans-Hexaprenyl diphosphate in the chloroplast. PPTT, encoded by ATSus_1_4G44060. Imported from aragem model, gpr from Uniprot